Lactobacillus taiwanensis strain 107v (Tjmoutinho/Lactobacillus): Lysine biosynthesis
Organism: Lactobacillus taiwanensis
7 reactions and 4 genes.
The model file names no subsystems; reactions are grouped by the subsystem or pathway that their identifiers have in BiGG, VMH, KEGG or MetaCyc, so a group may be only a fragment of its pathway.

1. N6-Acetyl-LL-2,6-diaminoheptanedioate amidohydrolase (rxn01972_c), EC 3.5.1.47
   H2O + N-acetyl-LL-2,6-diaminopimelate ⇌ Acetate + LL-2,6-Diaminopimelate  (cytosol)
   Genes: 508451_._20_._peg_._748

2. LL-2,6-Diaminoheptanedioate 2-epimerase (rxn01974_c), EC 5.1.1.7
   LL-2,6-Diaminopimelate ⇌ meso-2,6-Diaminopimelate  (cytosol)
   Genes: 508451_._20_._peg_._752

3. meso-2,6-diaminoheptanedioate carboxy-lyase (L-lysine-forming) (rxn00313_c), EC 4.1.1.20
   H+ + meso-2,6-Diaminopimelate → CO2 + L-Lysine  (cytosol)
   Genes: 508451_._20_._peg_._750

4. UDP-N-acetylmuramoyl-L-alanyl-D-glutamate:(L)-meso-2,6-diaminoheptanedioate gamma-ligase (ADP-forming) (rxn02011_c), EC 6.3.2.13
   ATP + meso-2,6-Diaminopimelate + UDP-N-acetylmuramoyl-L-alanyl-D-glutamate → ADP + Phosphate + H+ + UDP-N-acetylmuramoyl-L-alanyl-D-gamma-glutamyl-meso-2-6-diaminopimelate  (cytosol)

5. UDP-N-acetylmuramoyl-L-alanyl-D-glutamyl-meso-2,6-diaminoheptanedioate:D-alanyl-D-alanine ligase(ADP-forming) (rxn03164_c), EC 6.3.2.10, 6.3.2.15
   ATP + Ala-Ala + UDP-N-acetylmuramoyl-L-alanyl-D-gamma-glutamyl-meso-2-6-diaminopimelate → ADP + Phosphate + H+ + UDP-N-acetylmuramoyl-L-alanyl-D-glutamyl-6-carboxy-L-lysyl-D-alanyl- D-alanine  (cytosol)

6. rxn03012 (rxn03012_c), EC 3.5.99.-
   L-2-Amino-6-oxopimelate → H2O + H+ + tetrahydrodipicolinate  (cytosol)

7. Acetyl-CoA:L-2,3,4,5-tetrahydrodipicolinate N2-acetyltransferase (rxn03030_c), EC 2.3.1.89
   H2O + Acetyl-CoA + tetrahydrodipicolinate ⇌ CoA + L-2-Acetamido-6-oxopimelate  (cytosol)
   Genes: 508451_._20_._peg_._749